Pyruvate metabolism in Streptococcus pneumoniae 6901 05
Subsystem of AGORA2 Streptococcus pneumoniae 6901 05, a genome-scale metabolic model of Streptococcus pneumoniae 6901 05, version 2.01. It holds 15 reactions and 17 genes.

1. acetaldehyde dehydrogenase (acetylating) (ACALD), EC 1.2.1.10
   Acetaldehyde + CoA + NAD+ ⇌ Acetyl-CoA + H+ + NADH  (cytosol)
   MetaNetX MNXR353

2. Acetyl-CoA:carbon-dioxide ligase (ADP-forming) (ACCOACL), EC 6.4.1.2
   Acetyl-CoA + Carboxybiotin-carboxyl-carrier protein → Holocarboxylase (biotin covalent bound to Lys residue of apoC) + Malonyl-CoA  (cytosol)
   Genes: SPAR122_RS05250 and SPAR122_RS05255
   MetaNetX MNXR48676

3. phosphotransacetylase (PTAr), EC 2.3.1.8
   Acetyl-CoA + phosphate ⇌ Acetyl phosphate + CoA  (cytosol)
   Genes: SPAR122_RS08290
   MetaNetX MNXR4502

4. acetate kinase (ACKr), EC 2.7.2.1
   Acetate + ATP ⇌ Acetyl phosphate + ADP  (cytosol)
   Genes: SPAR122_RS12705
   MetaNetX MNXR390

5. alcohol dehydrogenase (glycerol) (ALCD19), EC 1.1.1.1
   D-Glyceraldehyde + H+ + NADH ⇌ Glycerol + NAD+  (cytosol)
   Genes: SPAR122_RS11645 or SPAR122_RS04660
   MetaNetX MNXR68334

6. Lactaldehyde Dehydrogenase (LCADi), EC 1.2.1.22
   H2O + (S)-lactaldehyde + NAD+ → 2 H+ + L-lactate + NADH  (cytosol)
   Genes: SPAR122_RS13350
   Rhea 14280; KEGG R01446; MetaNetX MNXR101018

7. L-Lactate dehydrogenase, irreversible (L_LACD)
   2 Ferricytochrome c + L-lactate → 2 Ferrocytochrome C + 2 H+ + Pyruvate  (cytosol)
   Genes: SPAR122_RS08735

8. pyruvate formate lyase (PFL), EC 2.3.1.54
   CoA + Pyruvate → Acetyl-CoA + Formate  (cytosol)
   Genes: (SPAR122_RS04500 or SPAR122_RS05400) or (SPAR122_RS04470 or SPAR122_RS12310)
   MetaNetX MNXR4175

9. pyruvate oxidase (PYROX), EC 1.2.3.3
   H+ + O2 + phosphate + Pyruvate → Acetyl phosphate + CO2 + Hydrogen peroxide  (cytosol)
   Genes: SPAR122_RS06505
   MetaNetX MNXR4372

10. L-Lactate dehydrogenase (ubiquinone) (L_LACD2), EC 1.1.2.3
   L-lactate + Ubiquinone-8 → Pyruvate + Ubiquinol-8  (cytosol)
   Genes: SPAR122_RS08735
   MetaNetX MNXR55668

11. L-Lactate dehydrogenase (menaquinone) (L_LACD3), EC 1.1.2.3
   L-lactate + Menaquinone 8 → Menaquinol 8 + Pyruvate  (cytosol)
   Genes: SPAR122_RS08735
   MetaNetX MNXR69304

12. phosphoenolpyruvate carboxylase, reversible (PPCr), EC 4.1.1.31
   H+ + Oxaloacetate + phosphate ⇌ CO2 + H2O + Phosphoenolpyruvate  (cytosol)
   Genes: SPAR122_RS08140
   MetaNetX MNXR4381

13. Dihydroxyacetone phosphotransferase (DHAPT), EC 2.7.1.121
   glycerone + Phosphoenolpyruvate → Dihydroxyacetone phosphate + Pyruvate  (cytosol)
   Genes: SPAR122_RS08545 or SPAR122_RS08545
   MetaNetX MNXR1539

14. Hydroxyacylglutathione Hydrolase (GLYOX), EC 3.1.2.6
   H2O + (R)-S-lactoylglutathionate(1-) → Reduced glutathione + H+ + D-lactate  (cytosol)
   Genes: SPAR122_RS10575
   Rhea 25248; KEGG R01736; MetaNetX MNXR100353

15. Lactoylglutathione Lyase (LGTHL), EC 4.4.1.5
   Reduced glutathione + methylglyoxal → (R)-S-lactoylglutathionate(1-)  (cytosol)
   Genes: SPAR122_RS07640
   Rhea 19072; KEGG R02530; MetaNetX MNXR100355

Genes: SPAR122_RS05250, SPAR122_RS05255, SPAR122_RS12705, SPAR122_RS11645, SPAR122_RS04660, SPAR122_RS08545, SPAR122_RS10575, SPAR122_RS13350, SPAR122_RS07640, SPAR122_RS08735, SPAR122_RS04500, SPAR122_RS05400, SPAR122_RS04470, SPAR122_RS12310, SPAR122_RS08140, SPAR122_RS08290, SPAR122_RS06505